One subsystem of SR (SysBioChalmers/EnzymeConstrained_humanModels), a genome-scale metabolic model of Homo sapiens: 1692 reactions and 317 genes (part 1 of 8).

reaction | equation | compartment | EC | gene rule | PMID
HMR_7300 | (alpha-D-mannosyl)7-beta-D-mannosyl-diacetylchitobiosyl-L-asparagine, isoform B (protein) [endoplasmic reticulum] -> (alpha-D-mannosyl)7-beta-D-mannosyl-diacetylchitobiosyl-L-asparagine, isoform B (protein) [Golgi apparatus] | several | - | - | -
HMR_3481 | phytanoyl-CoA [cytosol] <-> phytanoyl-CoA [peroxisome] | several | - | SCP2 | -
HMR_1619 | 3alpha,7alpha,12alpha-trihydroxy-5beta-cholestanate [cytosol] <-> 3alpha,7alpha,12alpha-trihydroxy-5beta-cholestanate [endoplasmic reticulum] | several | 6.2.1.7 | SLC27A5 or SLC27A2 | 12543708
Cholate Coenzyme A Ligase | 3alpha,7alpha,12alpha-trihydroxy-5beta-cholestanate [cytosol] <-> 3alpha,7alpha,12alpha-trihydroxy-5beta-cholestanate [mitochondria] | several | 6.2.1.7 | SLC27A5 or SLC27A2 | 12543708
HMR_1622 | 3alpha,7alpha,12alpha-trihydroxy-5beta-cholestanate [cytosol] + ATP [cytosol] + H2O [cytosol] -> 3alpha,7alpha,12alpha-trihydroxy-5beta-cholestanate [peroxisome] + ADP [cytosol] + H+ [cytosol] + Pi [cytosol] | several | - | ABCD3 | 17173541
7Alpha-Hydroxycholest-4-En-3-One 12Alpha-Hydroxylase | 25(R)THCA-CoA [cytosol] <-> 25(R)THCA-CoA [mitochondria] | several | 1.14.13.95 | CYP8B1 | 12543708
HMR_1656 | choloyl-CoA [cytosol] <-> choloyl-CoA [peroxisome] | several | - | - | 10884298, 6469982
Cholate Coenzyme A Ligase | cholate [peroxisome] -> cholate [cytosol] | several | 6.2.1.7 | SLC27A5 or SLC27A2 | 12543708
Cholate Coenzyme A Ligase | cholate [mitochondria] -> cholate [cytosol] | several | 6.2.1.7 | SLC27A5 or SLC27A2 | 12543708
HMR_1694 | 3alpha,7alpha-dihydroxy-5beta-cholestanate [cytosol] <-> 3alpha,7alpha-dihydroxy-5beta-cholestanate [mitochondria] | several | 2.3.1.176, 2.3.1.16 | ACAA1 or HADHB or ACAA2 | 12543708
HMR_1695 | 3alpha,7alpha-dihydroxy-5beta-cholestanate [cytosol] <-> 3alpha,7alpha-dihydroxy-5beta-cholestanate [endoplasmic reticulum] | several | - | - | 12543708
HMR_1696 | 3alpha,7alpha-dihydroxy-5beta-cholestanate [cytosol] + ATP [cytosol] + H2O [cytosol] -> 3alpha,7alpha-dihydroxy-5beta-cholestanate [peroxisome] + ADP [cytosol] + H+ [cytosol] + Pi [cytosol] | several | - | ABCD3 | 17173541
HMR_1717 | chenodeoxycholoyl-CoA [cytosol] <-> chenodeoxycholoyl-CoA [peroxisome] | several | - | - | 10884298, 6469982
HMR_4271 | NADH [mitochondria] + NADP+ [mitochondria] + H+ [inner mitochondria] -> H+ [mitochondria] + NAD+ [mitochondria] + NADPH [mitochondria] | several | 1.6.1.1, 1.6.1.2 | NNT | 10216162, 12223207
HMR 9581 | guanidine [cytosol] <-> guanidine [extracellular] | several | - | SLC22A1 | -
HMR 9583 | metformin [cytosol] <-> metformin [extracellular] | several | - | SLC22A1 | -
HMR_0004 | 1-acylglycerol-chylomicron pool [extracellular] -> 1-acylglycerol-chylomicron pool [cytosol] | several | - | - | -
HMR_0006 | VLDL -> 10385 TAG-VLDL pool + VLDL remnant | extracellular | 3.1.1.34, 3.1.1.23 | MGLL or ABHD12 or HSPG2 or ABHD6 | -
HMR_5241 | VLDL remnant [extracellular] -> VLDL remnant [lysosome] | several | - | LDLR | -
HMR_0009 | 1-acylglycerol-VLDL pool [extracellular] -> 1-acylglycerol-VLDL pool [cytosol] | several | - | - | -
HMR 0015 | NEFA blood pool in -> 0.0048 (10Z)-heptadecenoic acid + 0.0016 (11Z,14Z)-eicosadienoic acid + 0.0016 (11Z,14Z,17Z)-eicosatrienoic acid + 0.0001 (13Z)-eicosenoic acid + 0.0001 (13Z)-octadecenoic acid + 0.0001 (13Z,16Z)-docosadienoic acid + 0.0001 (4Z,7Z,10Z,13Z,16Z)-DPA + 0.0001 (6Z,9Z)-octadecadienoic acid + 0.0001 (6Z,9Z,12Z,15Z,18Z)-TPA + 0.0001 (6Z,9Z,12Z,15Z,18Z,21Z)-THA + 0.0001 (7Z)-octadecenoic acid + 0.0001 (7Z)-tetradecenoic acid + 0.0001 (9E)-tetradecenoic acid + 0.0001 (9Z,12Z,15Z,18Z)-TTA + 0.0001 (9Z,12Z,15Z,18Z,21Z)-TPA + 0.0001 10,13,16,19-docosatetraenoic acid + 0.0001 10,13,16-docosatriynoic acid + 0.0001 12,15,18,21-tetracosatetraenoic acid + 0.0001 13,16,19-docosatrienoic acid + 0.0001 7-palmitoleic acid + 0.0001 8,11-eicosadienoic acid + 0.0001 9-eicosenoic acid + 0.0001 9-heptadecylenic acid + 0.0017 adrenic acid + 0.0137 arachidonate + 0.0007 behenic acid + 0.0005 cerotic acid + 0.0001 cis-cetoleic acid + 0.0002 cis-erucic acid + 0.0001 cis-gondoic acid + 0.0001 cis-vaccenic acid + 0.0046 DHA + 0.0025 dihomo-gamma-linolenate + 0.0019 DPA + 0.0011 eicosanoate + 0.0001 elaidate + 0.002 EPA + 0.0048 gamma-linolenate + 0.0001 henicosanoic acid + 0.0034 lauric acid + 0.0012 lignocerate + 0.071 linoleate + 0.0005 linolenate + 0.0056 margaric acid + 0.0005 mead acid + 0.0283 myristic acid + 0.0003 nervonic acid + 0.0001 nonadecylic acid + 0.3746 oleate + 0.0001 omega-3-arachidonic acid + 0.2949 palmitate + 0.0686 palmitolate + 0.003 pentadecylic acid + 0.0001 physeteric acid + 0.1031 stearate + 0.0001 stearidonic acid + 0.0002 tricosanoic acid + 0.0001 tridecylic acid + 0.0001 ximenic acid | extracellular | - | - | -
HMR 0240 | (10Z)-heptadecenoic acid [extracellular] -> (10Z)-heptadecenoic acid [cytosol] | several | - | SLC27A1 or SLC27A3 or FABP5 or SLC27A4 | -
HMR 0243 | (10Z)-heptadecenoic acid [cytosol] + ATP [cytosol] + H2O [cytosol] -> (10Z)-heptadecenoic acid [extracellular] + ADP [cytosol] + H+ [cytosol] + Pi [cytosol] | several | - | ABCA1 | -
HMR 0428 | (11Z,14Z)-eicosadienoic acid [extracellular] -> (11Z,14Z)-eicosadienoic acid [cytosol] | several | - | SLC27A1 or SLC27A3 or FABP5 or SLC27A4 | -
HMR 0431 | (11Z,14Z)-eicosadienoic acid [cytosol] + ATP [cytosol] + H2O [cytosol] -> (11Z,14Z)-eicosadienoic acid [extracellular] + ADP [cytosol] + H+ [cytosol] + Pi [cytosol] | several | - | ABCA1 | -
HMR 0380 | (11Z,14Z,17Z)-eicosatrienoic acid [extracellular] -> (11Z,14Z,17Z)-eicosatrienoic acid [cytosol] | several | - | SLC27A1 or SLC27A3 or FABP5 or SLC27A4 | -
HMR 0383 | (11Z,14Z,17Z)-eicosatrienoic acid [cytosol] + ATP [cytosol] + H2O [cytosol] -> (11Z,14Z,17Z)-eicosatrienoic acid [extracellular] + ADP [cytosol] + H+ [cytosol] + Pi [cytosol] | several | - | ABCA1 | -
HMR 0288 | (13Z)-eicosenoic acid [extracellular] -> (13Z)-eicosenoic acid [cytosol] | several | - | SLC27A1 or SLC27A3 or FABP5 or SLC27A4 | -
HMR 0291 | (13Z)-eicosenoic acid [cytosol] + ATP [cytosol] + H2O [cytosol] -> (13Z)-eicosenoic acid [extracellular] + ADP [cytosol] + H+ [cytosol] + Pi [cytosol] | several | - | ABCA1 | -
HMR 0254 | (13Z)-octadecenoic acid [extracellular] -> (13Z)-octadecenoic acid [cytosol] | several | - | SLC27A1 or SLC27A3 or FABP5 or SLC27A4 | -
HMR 0257 | (13Z)-octadecenoic acid [cytosol] + ATP [cytosol] + H2O [cytosol] -> (13Z)-octadecenoic acid [extracellular] + ADP [cytosol] + H+ [cytosol] + Pi [cytosol] | several | - | ABCA1 | -
HMR 0432 | (13Z,16Z)-docosadienoic acid [extracellular] -> (13Z,16Z)-docosadienoic acid [cytosol] | several | - | SLC27A1 or SLC27A3 or FABP5 or SLC27A4 | -
HMR 0435 | (13Z,16Z)-docosadienoic acid [cytosol] + ATP [cytosol] + H2O [cytosol] -> (13Z,16Z)-docosadienoic acid [extracellular] + ADP [cytosol] + H+ [cytosol] + Pi [cytosol] | several | - | ABCA1 | -
HMR_0424 | (4Z,7Z,10Z,13Z,16Z)-DPA [extracellular] -> (4Z,7Z,10Z,13Z,16Z)-DPA [cytosol] | several | - | SLC27A1 or SLC27A3 or FABP5 or SLC27A4 | -
HMR 0427 | (4Z,7Z,10Z,13Z,16Z)-DPA [cytosol] + ATP [cytosol] + H2O [cytosol] -> (4Z,7Z,10Z,13Z,16Z)-DPA [extracellular] + ADP [cytosol] + H+ [cytosol] + Pi [cytosol] | several | - | ABCA1 | -
HMR_0274 | (6Z,9Z)-octadecadienoic acid [extracellular] -> (6Z,9Z)-octadecadienoic acid [cytosol] | several | - | SLC27A1 or SLC27A3 or FABP5 or SLC27A4 | -
HMR 0277 | (6Z,9Z)-octadecadienoic acid [cytosol] + ATP [cytosol] + H2O [cytosol] -> (6Z,9Z)-octadecadienoic acid [extracellular] + ADP [cytosol] + H+ [cytosol] + Pi [cytosol] | several | - | ABCA1 | -
HMR_0420 | (6Z,9Z,12Z,15Z,18Z)-TPA [extracellular] -> (6Z,9Z,12Z,15Z,18Z)-TPA [cytosol] | several | - | SLC27A1 or SLC27A3 or FABP5 or SLC27A4 | -
HMR 0423 | (6Z,9Z,12Z,15Z,18Z)-TPA [cytosol] + ATP [cytosol] + H2O [cytosol] -> (6Z,9Z,12Z,15Z,18Z)-TPA [extracellular] + ADP [cytosol] + H+ [cytosol] + Pi [cytosol] | several | - | ABCA1 | -
HMR_0372 | (6Z,9Z,12Z,15Z,18Z,21Z)-THA [extracellular] -> (6Z,9Z,12Z,15Z,18Z,21Z)-THA [cytosol] | several | - | SLC27A1 or SLC27A3 or FABP5 or SLC27A4 | -
HMR 0375 | (6Z,9Z,12Z,15Z,18Z,21Z)-THA [cytosol] + ATP [cytosol] + H2O [cytosol] -> (6Z,9Z,12Z,15Z,18Z,21Z)-THA [extracellular] + ADP [cytosol] + H+ [cytosol] + Pi [cytosol] | several | - | ABCA1 | -
HMR 0270 | (7Z)-octadecenoic acid [extracellular] -> (7Z)-octadecenoic acid [cytosol] | several | - | SLC27A1 or SLC27A3 or FABP5 or SLC27A4 | -
HMR 0273 | (7Z)-octadecenoic acid [cytosol] + ATP [cytosol] + H2O [cytosol] -> (7Z)-octadecenoic acid [extracellular] + ADP [cytosol] + H+ [cytosol] + Pi [cytosol] | several | - | ABCA1 | -
HMR 0203 | (7Z)-tetradecenoic acid [extracellular] -> (7Z)-tetradecenoic acid [cytosol] | several | - | SLC27A1 or SLC27A3 or FABP5 or SLC27A4 | -
HMR 0207 | (7Z)-tetradecenoic acid [cytosol] + ATP [cytosol] + H2O [cytosol] -> (7Z)-tetradecenoic acid [extracellular] + ADP [cytosol] + H+ [cytosol] + Pi [cytosol] | several | - | ABCA1 | -
HMR_0199 | (9E)-tetradecenoic acid [extracellular] -> (9E)-tetradecenoic acid [cytosol] | several | - | SLC27A1 or SLC27A3 or FABP5 or SLC27A4 | -
HMR_0202 | (9E)-tetradecenoic acid [cytosol] + ATP [cytosol] + H2O [cytosol] -> (9E)-tetradecenoic acid [extracellular] + ADP [cytosol] + H+ [cytosol] + Pi [cytosol] | several | - | ABCA1 | -
HMR_0416 | (9Z,12Z,15Z,18Z)-TTA [extracellular] -> (9Z,12Z,15Z,18Z)-TTA [cytosol] | several | - | SLC27A1 or SLC27A3 or FABP5 or SLC27A4 | -
HMR 0419 | (9Z,12Z,15Z,18Z)-TTA [cytosol] + ATP [cytosol] + H2O [cytosol] -> (9Z,12Z,15Z,18Z)-TTA [extracellular] + ADP [cytosol] + H+ [cytosol] + Pi [cytosol] | several | - | ABCA1 | -
HMR_0368 | (9Z,12Z,15Z,18Z,21Z)-TPA [extracellular] -> (9Z,12Z,15Z,18Z,21Z)-TPA [cytosol] | several | - | SLC27A1 or SLC27A3 or FABP5 or SLC27A4 | -
HMR 0371 | (9Z,12Z,15Z,18Z,21Z)-TPA [cytosol] + ATP [cytosol] + H2O [cytosol] -> (9Z,12Z,15Z,18Z,21Z)-TPA [extracellular] + ADP [cytosol] + H+ [cytosol] + Pi [cytosol] | several | - | ABCA1 | -
HMR 0388 | 10,13,16,19-docosatetraenoic acid [extracellular] -> 10,13,16,19-docosatetraenoic acid [cytosol] | several | - | SLC27A1 or SLC27A3 or FABP5 or SLC27A4 | -
HMR 0391 | 10,13,16,19-docosatetraenoic acid [cytosol] + ATP [cytosol] + H2O [cytosol] -> 10,13,16,19-docosatetraenoic acid [extracellular] + ADP [cytosol] + H+ [cytosol] + Pi [cytosol] | several | - | ABCA1 | -
HMR 0436 | 10,13,16-docosatriynoic acid [extracellular] -> 10,13,16-docosatriynoic acid [cytosol] | several | - | SLC27A1 or SLC27A3 or FABP5 or SLC27A4 | -
HMR 0439 | 10,13,16-docosatriynoic acid [cytosol] + ATP [cytosol] + H2O [cytosol] -> 10,13,16-docosatriynoic acid [extracellular] + ADP [cytosol] + H+ [cytosol] + Pi [cytosol] | several | - | ABCA1 | -
HMR 0392 | 12,15,18,21-tetracosatetraenoic acid [extracellular] -> 12,15,18,21-tetracosatetraenoic acid [cytosol] | several | - | SLC27A1 or SLC27A3 or FABP5 or SLC27A4 | -
HMR 0395 | 12,15,18,21-tetracosatetraenoic acid [cytosol] + ATP [cytosol] + H2O [cytosol] -> 12,15,18,21-tetracosatetraenoic acid [extracellular] + ADP [cytosol] + H+ [cytosol] + Pi [cytosol] | several | - | ABCA1 | -
HMR 0384 | 13,16,19-docosatrienoic acid [extracellular] -> 13,16,19-docosatrienoic acid [cytosol] | several | - | SLC27A1 or SLC27A3 or FABP5 or SLC27A4 | -
HMR 0387 | 13,16,19-docosatrienoic acid [cytosol] + ATP [cytosol] + H2O [cytosol] -> 13,16,19-docosatrienoic acid [extracellular] + ADP [cytosol] + H+ [cytosol] + Pi [cytosol] | several | - | ABCA1 | -
HMR 0232 | 7-palmitoleic acid [extracellular] -> 7-palmitoleic acid [cytosol] | several | - | SLC27A1 or SLC27A3 or FABP5 or SLC27A4 | -
HMR 0235 | 7-palmitoleic acid [cytosol] + ATP [cytosol] + H2O [cytosol] -> 7-palmitoleic acid [extracellular] + ADP [cytosol] + H+ [cytosol] + Pi [cytosol] | several | - | ABCA1 | -
HMR 0300 | 8,11-eicosadienoic acid [extracellular] -> 8,11-eicosadienoic acid [cytosol] | several | - | SLC27A1 or SLC27A3 or FABP5 or SLC27A4 | -
HMR 0303 | 8,11-eicosadienoic acid [cytosol] + ATP [cytosol] + H2O [cytosol] -> 8,11-eicosadienoic acid [extracellular] + ADP [cytosol] + H+ [cytosol] + Pi [cytosol] | several | - | ABCA1 | -
HMR 0296 | 9-eicosenoic acid [extracellular] -> 9-eicosenoic acid [cytosol] | several | - | SLC27A1 or SLC27A3 or FABP5 or SLC27A4 | -
HMR 0299 | 9-eicosenoic acid [cytosol] + ATP [cytosol] + H2O [cytosol] -> 9-eicosenoic acid [extracellular] + ADP [cytosol] + H+ [cytosol] + Pi [cytosol] | several | - | ABCA1 | -
HMR 0244 | 9-heptadecylenic acid [extracellular] -> 9-heptadecylenic acid [cytosol] | several | - | SLC27A1 or SLC27A3 or FABP5 or SLC27A4 | -
HMR 0247 | 9-heptadecylenic acid [cytosol] + ATP [cytosol] + H2O [cytosol] -> 9-heptadecylenic acid [extracellular] + ADP [cytosol] + H+ [cytosol] + Pi [cytosol] | several | - | ABCA1 | -
HMR_0412 | adrenic acid [extracellular] -> adrenic acid [cytosol] | several | - | SLC27A1 or SLC27A3 or FABP5 or SLC27A4 | -
HMR 0415 | adrenic acid [cytosol] + ATP [cytosol] + H2O [cytosol] -> ADP [cytosol] + adrenic acid [extracellular] + H+ [cytosol] + Pi [cytosol] | several | - | ABCA1 | -
HMR_8944 | adrenic acid [extracellular] + Na+ [extracellular] -> adrenic acid [cytosol] + Na+ [cytosol] | several | 6.2.1.- | SLC27A1 or SLC27A3 or SLC27A4 | -
HMR_0408 | arachidonate [extracellular] -> arachidonate [cytosol] | several | - | SLC27A1 or SLC27A3 or FABP5 or SLC27A4 | 12883891, 12856180, 11023036, 1554704, 18021224, 4553030, 793184, 8725559, 8781017, 12739169
HMR_0411 | arachidonate [cytosol] + ATP [cytosol] + H2O [cytosol] -> ADP [cytosol] + arachidonate [extracellular] + H+ [cytosol] + Pi [cytosol] | several | - | ABCA1 | 16858612
HMR_8943 | arachidonate [extracellular] + Na+ [extracellular] -> arachidonate [cytosol] + Na+ [cytosol] | several | 6.2.1.- | SLC27A1 or SLC27A3 or SLC27A4 | -
ATP-Binding Cassette (ABC) Tcdb:3.A.1.203.3 | arachidonate [cytosol] + ATP [cytosol] + H2O [cytosol] -> ADP [cytosol] + arachidonate [peroxisome] + H+ [cytosol] + Pi [cytosol] | several | - | ABCD1 | 18619829
Arachidonate (N-C18:1) Transport by FATP | arachidonate [extracellular] + ATP [cytosol] + CoA [cytosol] -> AMP [cytosol] + arachidonyl-CoA [cytosol] + PPi [cytosol] | several | - | SLC27A1 or SLC27A4 | -
HMR_3014 | arachidonyl-CoA [cytosol] + ATP [cytosol] + H2O [cytosol] -> ADP [cytosol] + arachidonyl-CoA [peroxisome] + H+ [cytosol] + Pi [cytosol] | several | - | IDH3G or ABCD1 or SSR4 or BCAP31 | 18619829
HMR_0312 | behenic acid [extracellular] -> behenic acid [cytosol] | several | - | SLC27A1 or SLC27A3 or FABP5 or SLC27A4 | -
HMR 0317 | ATP [cytosol] + behenic acid [cytosol] + H2O [cytosol] -> ADP [cytosol] + behenic acid [extracellular] + H+ [cytosol] + Pi [cytosol] | several | - | ABCA1 | -
HMR_0340 | cerotic acid [extracellular] -> cerotic acid [cytosol] | several | - | SLC27A1 or SLC27A3 or FABP5 or SLC27A4 | -
HMR 0343 | ATP [cytosol] + cerotic acid [cytosol] + H2O [cytosol] -> ADP [cytosol] + cerotic acid [extracellular] + H+ [cytosol] + Pi [cytosol] | several | - | ABCA1 | -
HMR 0322 | cis-cetoleic acid [extracellular] -> cis-cetoleic acid [cytosol] | several | - | SLC27A1 or SLC27A3 or FABP5 or SLC27A4 | -
HMR 0325 | ATP [cytosol] + cis-cetoleic acid [cytosol] + H2O [cytosol] -> ADP [cytosol] + cis-cetoleic acid [extracellular] + H+ [cytosol] + Pi [cytosol] | several | - | ABCA1 | -
HMR_0318 | cis-erucic acid [extracellular] -> cis-erucic acid [cytosol] | several | - | SLC27A1 or SLC27A3 or FABP5 or SLC27A4 | -
HMR 0321 | ATP [cytosol] + cis-erucic acid [cytosol] + H2O [cytosol] -> ADP [cytosol] + cis-erucic acid [extracellular] + H+ [cytosol] + Pi [cytosol] | several | - | ABCA1 | -
HMR 0292 | cis-gondoic acid [extracellular] -> cis-gondoic acid [cytosol] | several | - | SLC27A1 or SLC27A3 or FABP5 or SLC27A4 | -
HMR_0295 | ATP [cytosol] + cis-gondoic acid [cytosol] + H2O [cytosol] -> ADP [cytosol] + cis-gondoic acid [extracellular] + H+ [cytosol] + Pi [cytosol] | several | - | ABCA1 | -
Transport of 11-Cis-Eicosenoate, Active | ATP [cytosol] + cis-gondoic acid [extracellular] + H2O [cytosol] -> ADP [cytosol] + cis-gondoic acid [cytosol] + H+ [cytosol] + Pi [cytosol] | several | - | SLC27A5 or SLC27A1 or SLC27A2 or SLC27A3 or SLC27A4 | 16868315, 17901542, 17495600
HMR_0258 | cis-vaccenic acid [extracellular] -> cis-vaccenic acid [cytosol] | several | - | SLC27A1 or SLC27A3 or FABP5 or SLC27A4 | -
HMR 0261 | ATP [cytosol] + cis-vaccenic acid [cytosol] + H2O [cytosol] -> ADP [cytosol] + cis-vaccenic acid [extracellular] + H+ [cytosol] + Pi [cytosol] | several | - | ABCA1 | -
HMR_0376 | DHA [extracellular] -> DHA [cytosol] | several | - | SLC27A1 or SLC27A3 or FABP5 or SLC27A4 | -
HMR_0379 | ATP [cytosol] + DHA [cytosol] + H2O [cytosol] -> ADP [cytosol] + DHA [extracellular] + H+ [cytosol] + Pi [cytosol] | several | - | ABCA1 | -
HMR_8945 | DHA [extracellular] + Na+ [extracellular] -> DHA [cytosol] + Na+ [cytosol] | several | 6.2.1.- | SLC27A1 or SLC27A3 or SLC27A4 | -
HMR_0404 | dihomo-gamma-linolenate [extracellular] -> dihomo-gamma-linolenate [cytosol] | several | - | SLC27A1 or SLC27A3 or FABP5 or SLC27A4 | 12856180, 12883891, 11023036, 1554704, 18021224, 4553030, 793184, 8725559, 8781017, 12739169
HMR_0407 | ATP [cytosol] + dihomo-gamma-linolenate [cytosol] + H2O [cytosol] -> ADP [cytosol] + dihomo-gamma-linolenate [extracellular] + H+ [cytosol] + Pi [cytosol] | several | - | ABCA1 | 16858612
HMR_0364 | DPA [extracellular] -> DPA [cytosol] | several | - | SLC27A1 or SLC27A3 or FABP5 or SLC27A4 | -
HMR 0367 | ATP [cytosol] + DPA [cytosol] + H2O [cytosol] -> ADP [cytosol] + DPA [extracellular] + H+ [cytosol] + Pi [cytosol] | several | - | ABCA1 | -
HMR_0282 | eicosanoate [extracellular] -> eicosanoate [cytosol] | several | - | SLC27A1 or SLC27A3 or FABP5 or SLC27A4 | -
HMR 0287 | ATP [cytosol] + eicosanoate [cytosol] + H2O [cytosol] -> ADP [cytosol] + eicosanoate [extracellular] + H+ [cytosol] + Pi [cytosol] | several | - | ABCA1 | -
HMR_8942 | eicosanoate [extracellular] + Na+ [extracellular] -> eicosanoate [cytosol] + Na+ [cytosol] | several | 6.2.1.- | SLC27A1 or SLC27A3 or SLC27A4 | -
HMR_0266 | elaidate [extracellular] -> elaidate [cytosol] | several | - | SLC27A1 or SLC27A3 or FABP5 or SLC27A4 | 12856180, 12883891, 11023036, 1554704, 18021224, 4553030, 793184, 8725559, 8781017, 12739169
HMR_0269 | ATP [cytosol] + elaidate [cytosol] + H2O [cytosol] -> ADP [cytosol] + elaidate [extracellular] + H+ [cytosol] + Pi [cytosol] | several | - | ABCA1 | 16858612
HMR_0360 | EPA [extracellular] -> EPA [cytosol] | several | - | SLC27A1 or SLC27A3 or FABP5 or SLC27A4 | -
HMR 0363 | ATP [cytosol] + EPA [cytosol] + H2O [cytosol] -> ADP [cytosol] + EPA [extracellular] + H+ [cytosol] + Pi [cytosol] | several | - | ABCA1 | -
HMR_2575 | EPA [cytosol] <-> EPA [peroxisome] | several | - | - | -
HMR_2564 | EPA [cytosol] <-> EPA [nucleus] | several | - | - | -
Prostaglandin-Endoperoxide Synthase | EPA + H+ + NADPH + O2 -> (18R)-HEPE + H2O + NADP+ | cytosol | 1.14.99.1 | PTGS2 | -
Transport (ATP-Dependent) into Extracellular Space | (18R)-HEPE [cytosol] + ATP [cytosol] + H2O [cytosol] -> ADP [cytosol] + H+ [cytosol] + Pi [cytosol] + (18R)-HEPE [extracellular] | several | 3.6.3.44 | ABCC1 or ABCC4 | 18353444, 23945567
HMR_0400 | gamma-linolenate [extracellular] -> gamma-linolenate [cytosol] | several | - | SLC27A1 or SLC27A3 or FABP5 or SLC27A4 | 12883891, 12856180, 11023036, 1554704, 18021224, 4553030, 793184, 8725559, 8781017, 12739169
HMR_0403 | ATP [cytosol] + gamma-linolenate [cytosol] + H2O [cytosol] -> ADP [cytosol] + gamma-linolenate [extracellular] + H+ [cytosol] + Pi [cytosol] | several | - | ABCA1 | 16858612
HMR 0308 | henicosanoic acid [extracellular] -> henicosanoic acid [cytosol] | several | - | SLC27A1 or SLC27A3 or FABP5 or SLC27A4 | -
HMR 0311 | ATP [cytosol] + H2O [cytosol] + henicosanoic acid [cytosol] -> ADP [cytosol] + H+ [cytosol] + henicosanoic acid [extracellular] + Pi [cytosol] | several | - | ABCA1 | -
HMR_0187 | lauric acid [extracellular] -> lauric acid [cytosol] | several | - | SLC27A1 or SLC27A3 or FABP5 or SLC27A4 | 12856180, 12883891, 11023036, 1554704, 18021224, 4553030, 793184, 8725559, 8781017, 12739169
HMR_0190 | ATP [cytosol] + H2O [cytosol] + lauric acid [cytosol] -> ADP [cytosol] + H+ [cytosol] + lauric acid [extracellular] + Pi [cytosol] | several | - | CA2 or NAE1 or ABCA1 or AP1G1 or CA5B or CA13 | 16858612
HMR_0330 | lignocerate [extracellular] -> lignocerate [cytosol] | several | - | SLC27A1 or SLC27A3 or FABP5 or SLC27A4 | 12856180, 12883891, 11023036, 1554704, 18021224, 4553030, 793184, 8725559, 8781017, 12739169
HMR_0335 | ATP [cytosol] + H2O [cytosol] + lignocerate [cytosol] -> ADP [cytosol] + H+ [cytosol] + lignocerate [extracellular] + Pi [cytosol] | several | - | ABCA1 | 16858612
HMR_8946 | lignocerate [extracellular] + Na+ [extracellular] -> lignocerate [cytosol] + Na+ [cytosol] | several | 6.2.1.- | SLC27A1 or SLC27A3 or SLC27A4 | -
Lignocerate Transport by FATP | ATP [cytosol] + CoA [cytosol] + lignocerate [extracellular] -> AMP [cytosol] + PPi [cytosol] + tetracosanoyl-CoA [cytosol] | several | - | SLC27A1 or SLC27A2 | -
HMR_3019 | tetracosanoyl-CoA [cytosol] <-> tetracosanoyl-CoA [peroxisome] | several | - | ABCD1 | -
Transport of Lignocericyl Coenzyme A from Cytosol to Peroxisome. | ATP [cytosol] + H2O [cytosol] + tetracosanoyl-CoA [cytosol] -> ADP [cytosol] + H+ [cytosol] + Pi [cytosol] + tetracosanoyl-CoA [peroxisome] | several | - | ABCD1 and ABCD2 | 17039367, 11248239, 18854420
HMR_0396 | linoleate [extracellular] -> linoleate [cytosol] | several | - | SLC27A1 or SLC27A3 or FABP5 or SLC27A4 | 12883891, 12856180, 11023036, 1554704, 18021224, 4553030, 793184, 8725559, 8781017, 12739169
HMR_0399 | ATP [cytosol] + H2O [cytosol] + linoleate [cytosol] -> ADP [cytosol] + H+ [cytosol] + linoleate [extracellular] + Pi [cytosol] | several | - | ABCA1 | 16858612
Uptake of Linoleic Acid | ATP [cytosol] + CoA [cytosol] + linoleate [extracellular] -> AMP [cytosol] + linoleoyl-CoA [cytosol] + PPi [cytosol] | several | - | SLC27A4 | 10518211, 20086080, 12856180
HMR_3013 | ATP [cytosol] + H2O [cytosol] + linoleoyl-CoA [cytosol] -> ADP [cytosol] + H+ [cytosol] + linoleoyl-CoA [peroxisome] + Pi [cytosol] | several | - | IDH3G or ABCD1 or SSR4 or BCAP31 | 18619829
HMR 0019 | cholesterol-ester pool [extracellular] -> cholesterol-ester pool [lysosome] | several | - | SCARB1 | -
HMR 0164 | valeric acid [extracellular] <-> valeric acid [cytosol] | several | - | SLC27A1 or SLC27A3 or FABP5 or SLC27A4 | -
HMR 0167 | hexanoic acid [extracellular] <-> hexanoic acid [cytosol] | several | - | SLC27A1 or SLC27A3 or FABP5 or SLC27A4 | -
HMR 0170 | heptylic acid [extracellular] <-> heptylic acid [cytosol] | several | - | SLC27A1 or SLC27A3 or FABP5 or SLC27A4 | -
HMR_0173 | octanoic acid [extracellular] <-> octanoic acid [cytosol] | several | - | SLC27A1 or SLC27A3 or FABP5 or SLC27A4 | -
HMR 0176 | nonanoic acid [extracellular] <-> nonanoic acid [cytosol] | several | - | SLC27A1 or SLC27A3 or FABP5 or SLC27A4 | -
HMR 0183 | undecylic acid [extracellular] <-> undecylic acid [cytosol] | several | - | SLC27A1 or SLC27A3 or FABP5 or SLC27A4 | -
HMR_0440 | phytanic acid [extracellular] -> phytanic acid [cytosol] | several | - | - | -
HMR_0476 | ATP [cytosol] + H2O [cytosol] + PC-LD pool [cytosol] -> ADP [cytosol] + H+ [cytosol] + PC-LD pool [extracellular] + Pi [cytosol] | several | - | ABCA1 | 16858612
HMR 0770 | glucosylceramide pool [cytosol] <-> glucosylceramide pool [extracellular] | several | - | GLTP | -
HMR_1082 | leukotriene C4 [cytosol] -> leukotriene C4 [extracellular] | several | - | ABCC1 | 2753893, 10064732
HMR_3858 | D-lactate [extracellular] + H+ [extracellular] -> D-lactate [cytosol] + H+ [cytosol] | several | - | SLC16A6 or SLC16A7 or SLC16A3 or SLC16A1 | -
HMR_8513 | D-lactate [cytosol] + H+ [cytosol] <-> D-lactate [mitochondria] + H+ [mitochondria] | several | - | SLC16A1 | -
HMR_3959 | O2- [cytosol] <-> O2- [extracellular] | several | - | - | -
HMR_4321 | fructose [cytosol] <-> fructose [extracellular] | several | - | SLC2A11 | 12750891
HMR_4691 | 4-aminobutyrate [extracellular] + 2 Na+ [extracellular] -> 4-aminobutyrate [cytosol] + 2 Na+ [cytosol] | several | - | SLC6A13 | -
HMR_4692 | 4-aminobutyrate [cytosol] <-> 4-aminobutyrate [mitochondria] | several | - | - | -
GABA Transport by Bgt | 4-aminobutyrate [extracellular] + chloride [extracellular] + Na+ [extracellular] <-> 4-aminobutyrate [cytosol] + chloride [cytosol] + Na+ [cytosol] | several | - | SLC6A12 | -
HMR_5990 | chloride [cytosol] + K+ [cytosol] -> chloride [extracellular] + K+ [extracellular] | several | - | SLC12A4 or SLC12A6 | 12739168, 8663127
HMR_4956 | 2 chloride [extracellular] + K+ [extracellular] + Na+ [extracellular] -> 2 chloride [cytosol] + K+ [cytosol] + Na+ [cytosol] | several | - | SLC12A2 | 12739168, 8640224
Bicarbonate Transport (HCl/ (Hcl/NaHCO3 Exchange) | chloride [cytosol] + H+ [cytosol] + HCO3- [extracellular] + Na+ [extracellular] <-> chloride [extracellular] + H+ [extracellular] + HCO3- [cytosol] + Na+ [cytosol] | several | - | SLC4A10 | 14722772
HMR_5454 | chloride [extracellular] + 2 Na+ [extracellular] + taurine [extracellular] -> chloride [cytosol] + 2 Na+ [cytosol] + taurine [cytosol] | several | - | SLC6A6 | 12719981
HMR_4986 | taurine [cytosol] <-> taurine [peroxisome] | several | - | SLC6A6 | -
HMR_5452 | Na+ [cytosol] + taurine [cytosol] <-> Na+ [peroxisome] + taurine [peroxisome] | several | - | SLC6A6 | -
Secretion of Taurine | taurine [cytosol] -> taurine [extracellular] | several | - | - | 14992263
HMR_5451 | 2 Na+ [extracellular] + taurine [extracellular] -> 2 Na+ [cytosol] + taurine [cytosol] | several | - | SLC6A6 | -
Neurotransmitter:Sodium Symporter (Nss) Tcdb:2.A.22.3.3 | chloride [extracellular] + Na+ [extracellular] + taurine [extracellular] -> chloride [cytosol] + Na+ [cytosol] + taurine [cytosol] | several | 2.3.1.86 | SLC6A6 | 12719981
Transport of Taurine by Pat1 | H+ [extracellular] + taurine [extracellular] -> H+ [cytosol] + taurine [cytosol] | several | - | SLC36A1 | 19074966, 18195088, 18400692, 15345686, 17123464
HMR_5455 | chloride [extracellular] + glycine [extracellular] + 2 Na+ [extracellular] -> chloride [cytosol] + glycine [cytosol] + 2 Na+ [cytosol] | several | - | SLC6A9 | 12719981
HMR_5458 | alanine [cytosol] + glycine [extracellular] <-> alanine [extracellular] + glycine [cytosol] | several | - | SLC7A5 or SLC3A2 | 14770309, 14770310
HMR_5077 | alanine [extracellular] -> alanine [cytosol] | several | - | SLC7A5 or SLC36A1 or SLC7A1 or SLC43A2 | 12930836, 16288981, 911815, 10049700, 10574970, 11389679, 11557028, 11564694, 12824232, 14574404
HMR_5473 | alanine [cytosol] + glutamine [extracellular] <-> alanine [extracellular] + glutamine [cytosol] | several | - | SLC7A5 or SLC3A2 | 14770309, 14770310
HMR_5305 | alanine [extracellular] + Na+ [extracellular] -> alanine [cytosol] + Na+ [cytosol] | several | - | SLC1A5 or SLC38A1 or SLC1A4 or SLC38A2 or SLC7A1 | 12845534, 10823827, 11452978, 15632147
HMR_5474 | alanine [cytosol] + serine [extracellular] <-> alanine [extracellular] + serine [cytosol] | several | - | SLC7A5 | 14770309, 14770310
HMR_5307 | alanine [extracellular] + H+ [cytosol] + 2 Na+ [extracellular] -> alanine [cytosol] + H+ [extracellular] + 2 Na+ [cytosol] | several | - | SLC38A5 | -
HMR_5475 | alanine [cytosol] + methionine [extracellular] <-> alanine [extracellular] + methionine [cytosol] | several | - | SLC7A5 | 14770309, 14770310
HMR_5476 | alanine [cytosol] + tryptophan [extracellular] <-> alanine [extracellular] + tryptophan [cytosol] | several | - | SLC7A5 | 14770309, 14770310
HMR_5477 | alanine [cytosol] + phenylalanine [extracellular] <-> alanine [extracellular] + phenylalanine [cytosol] | several | - | SLC7A5 | 14770309, 14770310
HMR_5478 | alanine [cytosol] + tyrosine [extracellular] <-> alanine [extracellular] + tyrosine [cytosol] | several | - | SLC7A5 | 14770309, 14770310
HMR_5479 | alanine [cytosol] + cysteine [extracellular] <-> alanine [extracellular] + cysteine [cytosol] | several | - | SLC7A5 | 14770309, 14770310
HMR_5480 | alanine [cytosol] + leucine [extracellular] <-> alanine [extracellular] + leucine [cytosol] | several | - | SLC7A5 | 14770309, 14770310
HMR_5481 | alanine [cytosol] + proline [extracellular] <-> alanine [extracellular] + proline [cytosol] | several | - | SLC7A5 | 14770309, 14770310
HMR_5482 | alanine [cytosol] + asparagine [extracellular] <-> alanine [extracellular] + asparagine [cytosol] | several | - | SLC7A5 | 14770309, 14770310
HMR_5483 | alanine [cytosol] + valine [extracellular] <-> alanine [extracellular] + valine [cytosol] | several | - | SLC7A5 | 14770309, 14770310
HMR_5484 | alanine [cytosol] + threonine [extracellular] <-> alanine [extracellular] + threonine [cytosol] | several | - | SLC7A5 | 14770309, 14770310
HMR_5485 | alanine [cytosol] + homoserine [extracellular] <-> alanine [extracellular] + homoserine [cytosol] | several | - | SLC7A5 | 14770309, 14770310
HMR_5486 | alanine [cytosol] + isoleucine [extracellular] <-> alanine [extracellular] + isoleucine [cytosol] | several | - | SLC7A5 | 14770309, 14770310
HMR_5602 | alanine [extracellular] + glycine [cytosol] + Na+ [extracellular] -> alanine [cytosol] + glycine [extracellular] + Na+ [cytosol] | several | - | SLC7A6 or SLC7A5 | 14770309, 14770310
HMR_5587 | alanine [cytosol] + glycine [extracellular] + Na+ [extracellular] -> alanine [extracellular] + glycine [cytosol] + Na+ [cytosol] | several | - | SLC7A6 or SLC7A5 | 14770309, 14770310
HMR_5603 | alanine [extracellular] + glutamine [cytosol] + Na+ [extracellular] -> alanine [cytosol] + glutamine [extracellular] + Na+ [cytosol] | several | - | SLC7A6 or SLC1A5 | 14770309, 14770310
HMR_5618 | alanine [cytosol] + glutamine [extracellular] + Na+ [extracellular] -> alanine [extracellular] + glutamine [cytosol] + Na+ [cytosol] | several | - | SLC7A6 or SLC1A5 | 14770309, 14770310
HMR_5604 | alanine [extracellular] + Na+ [extracellular] + serine [cytosol] -> alanine [cytosol] + Na+ [cytosol] + serine [extracellular] | several | - | SLC7A6 or SLC1A5 or SLC1A4 | 14770309, 14770310
HMR_5633 | alanine [cytosol] + Na+ [extracellular] + serine [extracellular] -> alanine [extracellular] + Na+ [cytosol] + serine [cytosol] | several | - | SLC7A6 or SLC1A5 or SLC1A4 | 14770309, 14770310
HMR_5605 | alanine [extracellular] + methionine [cytosol] + Na+ [extracellular] -> alanine [cytosol] + methionine [extracellular] + Na+ [cytosol] | several | - | SLC7A6 or SLC7A5 | 14770309, 14770310
HMR_5648 | alanine [cytosol] + methionine [extracellular] + Na+ [extracellular] -> alanine [extracellular] + methionine [cytosol] + Na+ [cytosol] | several | - | SLC7A6 or SLC7A5 | 14770309, 14770310
HMR_5606 | alanine [extracellular] + Na+ [extracellular] + tryptophan [cytosol] -> alanine [cytosol] + Na+ [cytosol] + tryptophan [extracellular] | several | - | SLC7A6 or SLC7A5 | 14770309, 14770310
HMR_5663 | alanine [cytosol] + Na+ [extracellular] + tryptophan [extracellular] -> alanine [extracellular] + Na+ [cytosol] + tryptophan [cytosol] | several | - | SLC7A6 or SLC7A5 | 14770309, 14770310
HMR_5607 | alanine [extracellular] + Na+ [extracellular] + phenylalanine [cytosol] -> alanine [cytosol] + Na+ [cytosol] + phenylalanine [extracellular] | several | - | SLC7A6 or SLC7A5 | 14770309, 14770310
HMR_5678 | alanine [cytosol] + Na+ [extracellular] + phenylalanine [extracellular] -> alanine [extracellular] + Na+ [cytosol] + phenylalanine [cytosol] | several | - | SLC7A6 | 14770309, 14770310
HMR_5608 | alanine [extracellular] + Na+ [extracellular] + tyrosine [cytosol] -> alanine [cytosol] + Na+ [cytosol] + tyrosine [extracellular] | several | - | SLC7A6 or SLC7A5 | 14770309, 14770310
HMR_5693 | alanine [cytosol] + Na+ [extracellular] + tyrosine [extracellular] -> alanine [extracellular] + Na+ [cytosol] + tyrosine [cytosol] | several | - | SLC7A6 | 14770309, 14770310
HMR_5609 | alanine [extracellular] + cysteine [cytosol] + Na+ [extracellular] -> alanine [cytosol] + cysteine [extracellular] + Na+ [cytosol] | several | - | SLC7A6 or SLC1A5 or SLC1A4 | 14770309, 14770310
HMR_5708 | alanine [cytosol] + cysteine [extracellular] + Na+ [extracellular] -> alanine [extracellular] + cysteine [cytosol] + Na+ [cytosol] | several | - | SLC7A6 or SLC1A5 or SLC1A4 | 14770309, 14770310
HMR_5610 | alanine [extracellular] + leucine [cytosol] + Na+ [extracellular] -> alanine [cytosol] + leucine [extracellular] + Na+ [cytosol] | several | - | SLC7A6 or SLC7A5 | 14770309, 14770310
HMR_5723 | alanine [cytosol] + leucine [extracellular] + Na+ [extracellular] -> alanine [extracellular] + leucine [cytosol] + Na+ [cytosol] | several | - | SLC7A6 | 14770309, 14770310
HMR_5611 | alanine [extracellular] + Na+ [extracellular] + proline [cytosol] -> alanine [cytosol] + Na+ [cytosol] + proline [extracellular] | several | - | SLC7A6 or SLC7A5 | 14770309, 14770310
HMR_5738 | alanine [cytosol] + Na+ [extracellular] + proline [extracellular] -> alanine [extracellular] + Na+ [cytosol] + proline [cytosol] | several | - | SLC7A6 | 14770309, 14770310
HMR_5612 | alanine [extracellular] + asparagine [cytosol] + Na+ [extracellular] -> alanine [cytosol] + asparagine [extracellular] + Na+ [cytosol] | several | - | SLC7A6 or SLC1A5 | 14770309, 14770310
HMR_5753 | alanine [cytosol] + asparagine [extracellular] + Na+ [extracellular] -> alanine [extracellular] + asparagine [cytosol] + Na+ [cytosol] | several | - | SLC7A6 or SLC1A5 | 14770309, 14770310
HMR_5613 | alanine [extracellular] + Na+ [extracellular] + valine [cytosol] -> alanine [cytosol] + Na+ [cytosol] + valine [extracellular] | several | - | SLC7A6 or SLC7A5 | 14770309, 14770310
HMR_5768 | alanine [cytosol] + Na+ [extracellular] + valine [extracellular] -> alanine [extracellular] + Na+ [cytosol] + valine [cytosol] | several | - | SLC7A6 | 14770309, 14770310
HMR_5614 | alanine [extracellular] + Na+ [extracellular] + threonine [cytosol] -> alanine [cytosol] + Na+ [cytosol] + threonine [extracellular] | several | - | SLC7A6 or SLC1A5 or SLC1A4 | 14770309, 14770310
HMR_5783 | alanine [cytosol] + Na+ [extracellular] + threonine [extracellular] -> alanine [extracellular] + Na+ [cytosol] + threonine [cytosol] | several | - | SLC7A6 or SLC1A5 or SLC1A4 | 14770309, 14770310
HMR_5615 | alanine [extracellular] + homoserine [cytosol] + Na+ [extracellular] -> alanine [cytosol] + homoserine [extracellular] + Na+ [cytosol] | several | - | SLC7A6 or SLC7A5 | 14770309, 14770310
HMR_5798 | alanine [cytosol] + homoserine [extracellular] + Na+ [extracellular] -> alanine [extracellular] + homoserine [cytosol] + Na+ [cytosol] | several | - | SLC7A6 | 14770309, 14770310
HMR_5616 | alanine [extracellular] + isoleucine [cytosol] + Na+ [extracellular] -> alanine [cytosol] + isoleucine [extracellular] + Na+ [cytosol] | several | - | SLC7A6 or SLC7A5 | 14770309, 14770310
HMR_5813 | alanine [cytosol] + isoleucine [extracellular] + Na+ [extracellular] -> alanine [extracellular] + isoleucine [cytosol] + Na+ [cytosol] | several | - | SLC7A6 | 14770309, 14770310
HMR_5832 | alanine [extracellular] + lysine [cytosol] + Na+ [extracellular] -> alanine [cytosol] + lysine [extracellular] + Na+ [cytosol] | several | - | SLC7A6 | 14770309, 14770310
HMR_5113 | alanine [cytosol] -> alanine [mitochondria] | several | - | SFXN1 | 30442778
L-Alanine Reversible Transport via Proton Symport, Lysosomal | alanine [lysosome] + H+ [lysosome] <-> alanine [cytosol] + H+ [cytosol] | several | - | SLC36A1 | 11390972, 11959859
Hydrolysis of Alanylalanine | H2O + D-Alanyl-D-Alanine <-> 2 alanine | cytosol | - | CNDP2 | 6993048, 4919261, 20178671, 12473676
HMR_5071 | lysine [extracellular] -> lysine [cytosol] | several | - | SLC7A1 | 17466261, 7718542, 10049700, 10072483, 10391915, 10574970, 11004451, 11311135, 11389679, 11557028, 11564694, 11742812, 11827462, 12117417, 12824232, 14574404, 14770310, 7690540, 9751058, 9759917, 12883891, 16288981, 1904693, 4424190, 6432599, 9868191, 15465786, 16082501
HMR_5578 | arginine [cytosol] + lysine [extracellular] <-> arginine [extracellular] + lysine [cytosol] | several | - | SLC7A6 or SLC7A5 or SLC3A2 | 14770309, 14770310
HMR_5068 | arginine [extracellular] -> arginine [cytosol] | several | - | SLC7A1 | 17466261, 7718542, 10049700, 10072483, 10391915, 10574970, 11004451, 11311135, 11389679, 11557028, 11564694, 11742812, 11827462, 12117417, 12824232, 14574404, 14770310, 7690540, 9751058, 9759917, 12883891, 16288981, 1904693, 4424190, 6432599, 9868191, 15465786, 16082501
HMR_5582 | arginine [cytosol] + ornithine [extracellular] <-> arginine [extracellular] + ornithine [cytosol] | several | - | SLC7A6 or SLC7A5 | 14770309, 14770310
HMR_5583 | arginine [cytosol] + histidine [extracellular] <-> arginine [extracellular] + histidine [cytosol] | several | - | SLC7A6 or SLC7A5 | 14770309, 14770310
HMR_5584 | arginine [cytosol] + citrulline [extracellular] <-> arginine [extracellular] + citrulline [cytosol] | several | - | SLC7A6 or SLC7A5 | 14770309, 14770310
HMR_9592 | arginine [extracellular] + chloride [extracellular] + 2 Na+ [extracellular] -> arginine [cytosol] + chloride [cytosol] + 2 Na+ [cytosol] | several | - | SLC6A9 | -
HMR_5828 | arginine [cytosol] + glycine [extracellular] + Na+ [extracellular] -> arginine [extracellular] + glycine [cytosol] + Na+ [cytosol] | several | - | SLC7A6 | 14770309, 14770310
Transport by Y+Lat-2 into Extracellular Space | arginine [extracellular] + N1-acetylspermidine [cytosol] -> arginine [cytosol] + N1-acetylspermidine [extracellular] | several | - | SLC7A6 and SLC3A2 | 18660501
HMR_5833 | alanine [extracellular] + arginine [cytosol] + Na+ [extracellular] -> alanine [cytosol] + arginine [extracellular] + Na+ [cytosol] | several | - | SLC7A6 | 14770309, 14770310
HMR_5838 | arginine [cytosol] + glutamine [extracellular] + Na+ [extracellular] -> arginine [extracellular] + glutamine [cytosol] + Na+ [cytosol] | several | - | SLC7A6 | 14770309, 14770310

Subsystem: Transport reactions